126385.6 (emmamglass/ProbioticsAndWomensHealth): Vitamin B6 metabolism
Organism: Providencia alcalifaciens
14 reactions and 13 genes.
The model file names no subsystems; reactions are grouped by the subsystem or pathway that their identifiers have in BiGG, VMH, KEGG or MetaCyc, so a group may be only a fragment of its pathway.
Identifiers like pala:CO695_01090 are KEGG genes, often of other species, which seem to stand in for this genome's matching genes.

- D-Erythrose4-phosphate + H2O + NAD <=> 4-Phosphoerythronate + NADH + 2 H+ in the cytosol. D-erythrose 4-phosphate:NAD+ oxidoreductase (EC 1.2.1.72), encoded by pala:CO695_01090.
- 4-Phosphoerythronate + NAD <=> 2-Oxo-3-hydroxy-4-phosphobutanoate + NADH + H+ in the cytosol. 4-phospho-D-erythronate:NAD+ 2-oxidoreductase (EC 1.1.1.290), encoded by pala:CO695_11650.
- 4-(Phosphonooxy)-threonine + 2-Oxoglutarate <=> L-Glutamate + 2-Oxo-3-hydroxy-4-phosphobutanoate in the cytosol. O-Phospho-4-hydroxy-L-threonine:2-oxoglutarate aminotransferase (EC 2.6.1.52), encoded by pala:CO695_17425.
- 4-(Phosphonooxy)-threonine + NAD <=> 2-Amino-3-oxo-4-phosphonooxybutyrate + NADH + H+ in the cytosol. NAD-dependent threonine 4-phosphate dehydrogenase (EC 1.1.1.262), encoded by rhj:HZY79_12550 or pala:CO695_08125.
- H+ + 2-Amino-3-oxo-4-phosphonooxybutyrate => 3-Amino-2-oxopropyl phosphate + CO2 in the cytosol. rxn05116, encoded by rhj:HZY79_12550 or pala:CO695_08125.
- 1-deoxy-D-xylulose5-phosphate + 3-Amino-2-oxopropyl phosphate => Pyridoxine phosphate + 2 H2O + Phosphate + H+ in the cytosol. pyridoxine 5'-phosphate synthase (EC 2.6.99.2), encoded by pala:CO695_11040 or ctt:CtCNB1_0984.
- Pyridoxol + ATP <=> ADP + H+ + Pyridoxine phosphate in the cytosol. 2.7.1.35 (Plastidal) (EC 2.7.1.-), encoded by rsk:RSKD131_0231 or pala:CO695_15130 or pala:CO695_15775.
- O2 + Pyridoxine phosphate => Pyridoxal phosphate + H2O2 in the cytosol. 1.4.3.5 (Plastidal), encoded by pala:CO695_15785.
- Pyridoxal + ATP <=> Pyridoxal phosphate + ADP + H+ in the cytosol. Rxnbwi-11.D (EC 2.7.1.35), encoded by rsk:RSKD131_0231 or pala:CO695_15130 or pala:CO695_15775.
- PM + ATP <=> Pyridoxamine phosphate + ADP + H+ in the cytosol. 2.7.1.35 (Plastidal), encoded by rsk:RSKD131_0231 or pala:CO695_15130 or pala:CO695_15775.
- H2O + O2 + Pyridoxamine phosphate => NH3 + Pyridoxal phosphate + H2O2 in the cytosol. 1.4.3.5 (Plastidal), encoded by pala:CO695_15785.
- O2 + Pyridoxol => H2O2 + Pyridoxal in the cytosol. Pyridoxine:oxygen oxidoreductase (deaminating) (EC 1.1.3.12, 1.4.3.5), encoded by pala:CO695_15785.
- PM + H2O + O2 => NH3 + H2O2 + Pyridoxal in the cytosol. Pyridoxamine:oxygen oxidoreductase (deaminating) (EC 1.4.3.5), encoded by pala:CO695_15785.
- H2O + 4-(Phosphonooxy)-threonine => 4-Hydroxy-L-threonine + Phosphate in the cytosol. O-Phospho-4-hydroxy-L-threonine phospho-lyase (adding water) (EC 4.2.3.1), encoded by camp:CFT03427_1061 or pala:CO695_01650.